De Novo Triacylglycerol Biosynthesis TG(22:0/i-16:0/20:0) (SMP0036604, PW037506)

Organism: Homo sapiens
Category: Metabolic

Description:
A triglyceride (TG, triacylglycerol, TAG, or triacylglyceride) is an ester derived from glycerol and three fatty acids. Triglycerides are the main constituents of body fat in humans and other animals, as well as vegetable fat. They are also present in the blood to enable the bidirectional transference of adipose fat and blood glucose from the liver, and are a major component of human skin oils. (Wikipedia) De novo biosynthesis of triglycerides is also known as the phosphatidic acid pathway, and it is mainly associated with the liver and adipose tissue. All membrane-localized enzymes are coloured dark green in the image. First, dihydroxyacetone phosphate (or glycerone phosphate) from glycolysis is used by the cytosolic enzyme glycerol-3-phosphate dehydrogenase [NAD(+)] to synthesize sn-glycerol 3-phosphate. Second, the mitochondrial outer membrane enzyme glycerol-3-phosphate acyltransferase esterifies an acyl-group to the sn-1 position of sn-glycerol 3-phosphate to form 1-acyl-sn-glycerol 3-phosphate (lysophosphatidic acid or LPA). The next three steps are localized to the endoplasmic reticulum membrane. The enzyme 1-acyl-sn-glycerol-3-phosphate acyltransferase converts LPA into phosphatidic acid (1,2-diacyl-sn-glycerol 3-phosphate) by esterifying an acyl-group to the sn-2 position of the glycerol backbone. Next, magnesium-dependent phosphatidate phosphatase catalyzes the conversion of phosphatidic acid into diacylglycerol. Last, the enzyme diacylglycerol O-acyltransferase synthesizes triacylglycerol from diacylglycerol and a fatty acyl-CoA.

Proteins:
Glycerol-3-phosphate acyltransferase 1, mitochondrial (GPAM, Q9HCL2); Glycerol-3-phosphate dehydrogenase [NAD(+)], cytoplasmic (GPD1, P21695); 1-acyl-sn-glycerol-3-phosphate acyltransferase alpha (AGPAT1, Q99943); Diacylglycerol O-acyltransferase 1 (DGAT1, O75907); Phosphatidate phosphatase LPIN1 (LPIN1, Q14693)

Metabolites:
Coenzyme A; DG(22:0/i-16:0/0:0); Dihydroxyacetone phosphate; Docosanoyl-CoA; Eicosanoyl-CoA; Glycerol 3-phosphate; Hydrogen Ion; Isohexadecanoyl-CoA; LPA(22:0/0:0); NAD; NADH; PA(22:0/i-16:0); Phosphate; TG(22:0/i-16:0/20:0); Water

Reactions and transport:
1. NADH + Dihydroxyacetone phosphate + Hydrogen Ion => NAD + Glycerol 3-phosphate; enzyme: Glycerol-3-phosphate dehydrogenase [NAD(+)], cytoplasmic (GPD1)
2. Docosanoyl-CoA + Glycerol 3-phosphate => Coenzyme A + LPA(22:0/0:0); enzyme: Glycerol-3-phosphate acyltransferase 1, mitochondrial (GPAM)
3. Isohexadecanoyl-CoA + LPA(22:0/0:0) => Coenzyme A + PA(22:0/i-16:0); enzyme: 1-acyl-sn-glycerol-3-phosphate acyltransferase alpha (AGPAT1)
4. Water + PA(22:0/i-16:0) => DG(22:0/i-16:0/0:0) + Phosphate; enzyme: Phosphatidate phosphatase LPIN1 (LPIN1)
5. Eicosanoyl-CoA + DG(22:0/i-16:0/0:0) => Coenzyme A + TG(22:0/i-16:0/20:0); enzyme: Diacylglycerol O-acyltransferase 1 (DGAT1)

Linked pathways:
Glycolysis via Dihydroxyacetone phosphate

References:
PMID 18238778, PMID 21873652, PMID 16214399, PMID 8944226, PMID 24549054, PMID 7772607, PMID 14702039, PMID 17974005